Cysteine Metabolism in Eubacterium cellulosolvens 6
Subsystem of EMBL GEMs Eubacterium cellulosolvens 6, a genome-scale metabolic model of Eubacterium cellulosolvens 6. It holds 10 reactions and 15 genes.
The model file names no subsystems; reactions are grouped by the subsystem or pathway that their identifiers have in BiGG, VMH, KEGG or MetaCyc, so a group may be only a fragment of its pathway.

- Cys-Gly + H2O → L-Cysteine + Glycine in the cytosol. Alanyl aminopeptidase (cys-gly) (EC 3.4.13.18), encoded by WP_004603688.1 or WP_004603978.1.
- L-Cysteine + H2O → Hydrogen sulfide + Ammonium + Pyruvate in the cytosol. Cysteine Desulfhydrase (EC 4.4.1.8), encoded by WP_004602923.1.
- O-Acetyl-L-serine + Hydrogen sulfide → Acetate + L-Cysteine + H+ in the cytosol. Cysteine synthase (EC 2.5.1.65), encoded by WP_004602709.1 or WP_004603609.1 or WP_004604408.1.
- L-Cysteine → L-Alanine + Sulfur in the cytosol. Cysteine desulfurase, encoded by WP_004603688.1.
- ATP + GTP + H2O + Sulfate → Adenosine 5'-phosphosulfate + GDP + Phosphate + Diphosphate in the cytosol. Sulfate adenyltransferase (EC 2.7.7.4), encoded by WP_004603113.1 or (WP_004604359.1 and WP_004604360.1).
- Adenosine 5'-phosphosulfate + ATP → ADP + H+ + 3'-Phosphoadenylyl sulfate in the cytosol. Adenylyl-sulfate kinase (EC 2.7.1.25), encoded by WP_004603751.1.
- 3'-Phosphoadenylyl sulfate + Reduced thioredoxin → 2 H+ + Adenosine 3',5'-bisphosphate + Sulfite + Oxidized thioredoxin in the cytosol. Phosphoadenylyl-sulfate reductase (thioredoxin) (EC 1.8.4.8), encoded by WP_004603252.1 or WP_004604318.1.
- H2O + Adenosine 3',5'-bisphosphate → AMP + Phosphate in the cytosol. 3',5'-bisphosphate nucleotidase (EC 3.1.3.7), encoded by WP_081483081.1.
- Acetyl-CoA + L-Serine ⇌ O-Acetyl-L-serine + CoA in the cytosol. Serine O-acetyltransferase (EC 2.3.1.30), encoded by WP_004603237.1.
- O-Acetyl-L-serine + Thiosulfate → Acetate + S-Sulfo-L-cysteine in the cytosol. O-acetyl-L-serine sulfhydrylase (EC 2.5.1.47), encoded by WP_004602677.1.

Genes: WP_004603751.1, WP_004603688.1, WP_004603978.1, WP_081483081.1, WP_004602923.1, WP_004602709.1, WP_004603609.1, WP_004604408.1, WP_004603252.1, WP_004604318.1, WP_004603113.1, WP_004604359.1, WP_004604360.1, WP_004603237.1, WP_004602677.1